One subsystem of 1252_or_mb1_mdr_rdr_dp_mb2_lib_bz_fix (JorgeAEP/JorgeEspejel_MasterThesis), a genome-scale metabolic model of an organism or community that the file does not name: 16 reactions and 32 genes.
The model file names no subsystems; reactions are grouped by the subsystem or pathway that their identifiers have in BiGG, VMH, KEGG or MetaCyc, so a group may be only a fragment of its pathway.

1. 3-sulfino-alanine transaminase (irreversible), EC 2.6.1.1
   3-Sulfino-L-alanine + 2-Oxoglutarate ⇌ 3-Sulfinopyruvate + L-Glutamate  (cytosol)

2. Alanyl aminopeptidase (cys-gly), EC 3.4.11.1, 3.4.11.2, 3.4.11.23, 3.4.13.-, 3.4.13.18
   Cys Gly + H2O → L-Cysteine + Glycine  (cytosol)
   Genes: JKJOLH_00387 or JKJOLH_01870 or JKJOLH_01919 or JKJOLH_02144 or JKJOLH_02369 or JKJOLH_02428 or (JKJOLH_00928 and JKJOLH_02314 and JKJOLH_02428 and JKJOLH_02469)

3. Cysteine Desulfhydrase, EC 4.4.1.1, 4.4.1.28, 4.4.1.8
   L-Cysteine + H2O → Hydrogen sulfide + Ammonium + Pyruvate  (cytosol)
   Genes: JKJOLH_00924 or JKJOLH_02258

4. Cysteine synthase, EC 2.5.1.47, 2.5.1.65
   O-Acetyl-L-serine + Hydrogen sulfide → Acetate + L-Cysteine + H+  (cytosol)
   Genes: JKJOLH_00881 or JKJOLH_01721 or JKJOLH_02060 or JKJOLH_02060

5. Cysteine desulfurase
   L-Cysteine ⇌ L-Alanine + Sulfur  (cytosol)
   Genes: JKJOLH_01919

6. Cysteine transaminase, EC 2.6.1.1, 2.6.1.3
   2-Oxoglutarate + L-Cysteine → L-Glutamate + Mercaptopyruvate  (cytosol)
   Genes: JKJOLH_03592

7. ASPA2
   3-Sulfino-L-alanine + 2-Oxoglutarate → L-Glutamate + 3-Sulfinopyruvate  (cytosol)
   Genes: JKJOLH_03592

8. Sulfate adenyltransferase, EC 2.7.7.4
   ATP + GTP + H2O + Sulfate → Adenosine 5'-phosphosulfate + GDP + Phosphate + Diphosphate  (cytosol)
   Genes: JKJOLH_03360

9. Adenylyl-sulfate kinase, EC 2.7.1.25
   Adenosine 5'-phosphosulfate + ATP → ADP + H+ + 3'-Phosphoadenylyl sulfate  (cytosol)
   Genes: JKJOLH_03359 or (JKJOLH_03359 and JKJOLH_03360)

10. Phosphoadenylyl-sulfate reductase (thioredoxin), EC 1.8.4.8
   3'-Phosphoadenylyl sulfate + Reduced thioredoxin → 2 H+ + Adenosine 3',5'-bisphosphate + Sulfite + Oxidized thioredoxin  (cytosol)
   Genes: JKJOLH_01125 or JKJOLH_01517 or JKJOLH_01833 or (JKJOLH_00265 and JKJOLH_01517) or (JKJOLH_01125 and JKJOLH_01517) or (JKJOLH_01517 and JKJOLH_01833) or (JKJOLH_01517 and JKJOLH_03619)

11. 3',5'-bisphosphate nucleotidase, EC 3.1.3.7, 3.1.3.97
   H2O + Adenosine 3',5'-bisphosphate → AMP + Phosphate  (cytosol)
   Genes: JKJOLH_01503 or JKJOLH_03361

12. Sulfite reductase (NADPH2), EC 1.8.1.2
   5 H+ + 3 NADPH + Sulfite → 3 H2O + Hydrogen sulfide + 3 NADP+  (cytosol)
   Genes: JKJOLH_00664 or JKJOLH_01520

13. Phosphoadenylyl-sulfate reductase (glutaredoxin), EC 1.8.4.8
   Glutaredoxin (reduced) + 3'-Phosphoadenylyl sulfate → Glutaredoxin (oxidized) + 2 H+ + Adenosine 3',5'-bisphosphate + Sulfite  (cytosol)
   Genes: JKJOLH_00708 or JKJOLH_01517 or JKJOLH_02209 or JKJOLH_02501 or (JKJOLH_01517 and JKJOLH_02209) or (JKJOLH_01517 and JKJOLH_02501)

14. Serine O-acetyltransferase, EC 2.3.1.30
   Acetyl-CoA + L-Serine ⇌ O-Acetyl-L-serine + CoA  (cytosol)
   Genes: JKJOLH_00357 or JKJOLH_02783 or JKJOLH_02984

15. O-acetyl-L-serine sulfhydrylase, EC 2.5.1.47
   O-Acetyl-L-serine + Thiosulfate → Acetate + S-Sulfo-L-cysteine  (cytosol)
   Genes: JKJOLH_02060

16. S-sulfo-L-cysteine sulfite lyase
   2 Reduced glutathione + S-Sulfo-L-cysteine → L-Cysteine + Oxidized glutathione + H+ + Sulfite  (cytosol)

Subsystem: Cysteine Metabolism